De Novo Triacylglycerol Biosynthesis TG(20:0/i-22:0/a-21:0) (SMP0034375, PW035277)

Organism: Homo sapiens
Category: Metabolic

Summary
A triglyceride (TG, triacylglycerol, TAG, or triacylglyceride) is an ester derived from glycerol and three fatty acids. Triglycerides are the main constituents of body fat in humans and other animals, as well as vegetable fat. They are also present in the blood to enable the bidirectional transference of adipose fat and blood glucose from the liver, and are a major component of human skin oils. (Wikipedia) De novo biosynthesis of triglycerides is also known as the phosphatidic acid pathway, and it is mainly associated with the liver and adipose tissue. All membrane-localized enzymes are coloured dark green in the image. First, dihydroxyacetone phosphate (or glycerone phosphate) from glycolysis is used by the cytosolic enzyme glycerol-3-phosphate dehydrogenase [NAD(+)] to synthesize sn-glycerol 3-phosphate. Second, the mitochondrial outer membrane enzyme glycerol-3-phosphate acyltransferase esterifies an acyl-group to the sn-1 position of sn-glycerol 3-phosphate to form 1-acyl-sn-glycerol 3-phosphate (lysophosphatidic acid or LPA). The next three steps are localized to the endoplasmic reticulum membrane. The enzyme 1-acyl-sn-glycerol-3-phosphate acyltransferase converts LPA into phosphatidic acid (1,2-diacyl-sn-glycerol 3-phosphate) by esterifying an acyl-group to the sn-2 position of the glycerol backbone. Next, magnesium-dependent phosphatidate phosphatase catalyzes the conversion of phosphatidic acid into diacylglycerol. Last, the enzyme diacylglycerol O-acyltransferase synthesizes triacylglycerol from diacylglycerol and a fatty acyl-CoA.

Reactions and transport
1. NADH + Dihydroxyacetone phosphate + Hydrogen Ion => NAD + Glycerol 3-phosphate; catalysed by Glycerol-3-phosphate dehydrogenase [NAD(+)], cytoplasmic (GPD1)
2. Eicosanoyl-CoA + Glycerol 3-phosphate => Coenzyme A + LPA(20:0/0:0); catalysed by Glycerol-3-phosphate acyltransferase 1, mitochondrial (GPAM)
3. LPA(20:0/0:0) + Isodocosanoyl-CoA => Coenzyme A + PA(20:0/i-22:0); catalysed by 1-acyl-sn-glycerol-3-phosphate acyltransferase alpha (AGPAT1)
4. Water + PA(20:0/i-22:0) => DG(20:0/i-22:0/0:0) + Phosphate; catalysed by Phosphatidate phosphatase LPIN1 (LPIN1)
5. DG(20:0/i-22:0/0:0) + Anteisoheneicosanoyl-CoA => Coenzyme A + TG(20:0/i-22:0/a-21:0); catalysed by Diacylglycerol O-acyltransferase 1 (DGAT1)

Linked pathways
Glycolysis via Dihydroxyacetone phosphate

Proteins
Glycerol-3-phosphate acyltransferase 1, mitochondrial (GPAM, Q9HCL2); Glycerol-3-phosphate dehydrogenase [NAD(+)], cytoplasmic (GPD1, P21695); 1-acyl-sn-glycerol-3-phosphate acyltransferase alpha (AGPAT1, Q99943); Diacylglycerol O-acyltransferase 1 (DGAT1, O75907); Phosphatidate phosphatase LPIN1 (LPIN1, Q14693)

Metabolites
Anteisoheneicosanoyl-CoA; Coenzyme A; DG(20:0/i-22:0/0:0); Dihydroxyacetone phosphate; Eicosanoyl-CoA; Glycerol 3-phosphate; Hydrogen Ion; Isodocosanoyl-CoA; LPA(20:0/0:0); NAD; NADH; PA(20:0/i-22:0); Phosphate; TG(20:0/i-22:0/a-21:0); Water

References
PMID 18238778, PMID 21873652, PMID 16214399, PMID 8944226, PMID 24549054, PMID 7772607, PMID 14702039, PMID 17974005